filtered-Reactions.tbl (DriesClose/Validation-PaRMMoSaHN): trehalose degradation IV
Organism: an organism or community that the file does not name
3 reactions and 1 gene.

- ATP + D-Glucose => H+ + ADP + D-glucose-6-phosphate in the cytosol. ATP:D-glucose 6-phosphotransferase (EC 2.7.1.1, 2.7.1.2), encoded by EGBHEG_06615. KEGG R00299; MetaNetX MNXR100612.
- beta-D-Glucose + ATP => H+ + ADP + beta-D-Glucose 6-phosphate in the cytosol. ATP:beta-D-glucose 6-phosphotransferase (EC 2.7.1.1, 2.7.1.2), encoded by EGBHEG_06615. KEGG R01600; MetaNetX MNXR107081.
- ATP + ALPHA-D-GLUCOSE => H+ + ADP + 6-O-phosphonato-alpha-D-glucopyranose in the cytosol. ATP:alpha-D-glucose 6-phosphotransferase (EC 2.7.1.1, 2.7.1.2), encoded by EGBHEG_06615.